AGORA2 Escherichia coli P0302308 10: Exchange/demand reaction
Organism: Escherichia coli P0302308 10
573 reactions and 105 genes.

1. Demand for ATP, Cytosolic (DM_atp_c_)
   ATP + H2O → ADP + H+ + phosphate  (cytosol)

2. DNA replication (dreplication)
   → DNA replication  (cytosol)
   Genes: ECP030230810_RS18210 and ECP030230810_RS05290 and ECP030230810_RS04720 and ECP030230810_RS21690 and ECP030230810_RS11960 and ECP030230810_RS08700 and ECP030230810_RS17480 and ECP030230810_RS05275 and unknown gene and (ECP030230810_RS03530 or ECP030230810_RS29440 or ECP030230810_RS00310 or ECP030230810_RS11095) and unknown genes and ECP030230810_RS20985 and ECP030230810_RS23285 and ECP030230810_RS05280 and unknown genes and ECP030230810_RS12990 and ECP030230810_RS08735 and ECP030230810_RS04120 and ECP030230810_RS08535

3. Protein biosynthesis (pbiosynthesis)
   → Protein biosynthesis  (cytosol)
   Genes: ECP030230810_RS05625 and ECP030230810_RS07335 and unknown gene and ECP030230810_RS07320 and ECP030230810_RS07445 and ECP030230810_RS02760 and ECP030230810_RS07365 and ECP030230810_RS07735 and ECP030230810_RS15485 and ECP030230810_RS07395 and ECP030230810_RS07355 and ECP030230810_RS02765 and ECP030230810_RS07250 and ECP030230810_RS23265 and ECP030230810_RS15490 and ECP030230810_RS19040 and ECP030230810_RS13530 and unknown gene and ECP030230810_RS03905 and ECP030230810_RS07340 and ECP030230810_RS14735 and ECP030230810_RS07330 and ECP030230810_RS07935 and ECP030230810_RS07045 and ECP030230810_RS14690 and ECP030230810_RS18260 and (ECP030230810_RS0124375 or ECP030230810_RS04115) and (ECP030230810_RS03200 or ECP030230810_RS09645) and ECP030230810_RS07315 and unknown gene and ECP030230810_RS21425 and ECP030230810_RS10665 and ECP030230810_RS15475 and ECP030230810_RS07405 and ECP030230810_RS15470 and ECP030230810_RS08540 and ECP030230810_RS10980 and ECP030230810_RS08035 and ECP030230810_RS07370 and ECP030230810_RS07255 and ECP030230810_RS07325 and ECP030230810_RS05270 and ECP030230810_RS05620 and ECP030230810_RS07415 and ECP030230810_RS07305 and ECP030230810_RS07295 and ECP030230810_RS15870 and ECP030230810_RS12005 and ECP030230810_RS15480 and ECP030230810_RS07400 and ECP030230810_RS07740 and ECP030230810_RS03915 and ECP030230810_RS07380 and (ECP030230810_RS22535 or ECP030230810_RS07390) and ECP030230810_RS10995 and ECP030230810_RS07300 and ECP030230810_RS19330 and ECP030230810_RS07360 and ECP030230810_RS07350 and unknown gene and ECP030230810_RS20975 and ECP030230810_RS0124205 and ECP030230810_RS07930 and ECP030230810_RS07345 and ECP030230810_RS11480 and ECP030230810_RS23360 and ECP030230810_RS07285 and ECP030230810_RS07310 and ECP030230810_RS02755 and ECP030230810_RS06030 and ECP030230810_RS0125790 and ECP030230810_RS02490 and ECP030230810_RS07375 and ECP030230810_RS06035 and ECP030230810_RS07290 and ECP030230810_RS24115 and ECP030230810_RS03910

4. RNA transcription (rtranscription)
   → RNA transcription  (cytosol)
   Genes: ECP030230810_RS11215 and ECP030230810_RS03895 and ECP030230810_RS07410 and ECP030230810_RS08585 and ECP030230810_RS08530 and unknown gene and ECP030230810_RS03900 and ECP030230810_RS12300 and ECP030230810_RS05265 and ECP030230810_RS10990 and unknown gene and ECP030230810_RS08015 and unknown gene

Boundary reactions, cytosol, leaves the system: 4-Hydroxy-benzyl alcohol; 5-deoxyribose; 5-Methylthio-D-ribose; S-Adenosyl-4-methylthio-2-oxobutanoate; glycolaldehyde; Hydroquinone; Sodium; Biotin; 5-Deoxyadenosine; glycine betaine; KDO(2)-lipid IV(A) with laurate; [ThiS protein].

Boundary reactions, cytosol, both ways: 4,5-dihydroxy-2,3-pentanedione; Produced biomass; Peptidoglycan polymer (n-1 subunits); 5,6-Dimethylbenzimidazole; Sulfur; Thiocarboxy-[ThiS protein].

Boundary reactions, extracellular space, both ways: 1,5-Diaminopentane; 1-hydroxy S-ibuprofen; 1-hydroxy S-ibuprofen-glucuronide; 1-OH-midazolam-glucuronide; 1-OH-midazolam; 2-Dehydro-3-deoxy-D-gluconate; 2-Demethylmenaquinone 8; 2-hydroxy-atorvastatin-acid / ortho-hydroxy-atorvastatin acid; 2-hydroxy-atorvastatin-acyl-glucuronide; 2-hydroxy-atorvastatin-lactone / ortho-hydroxy-atorvastatin lactone; 2-hydroxy-atorvastatin-lactone-glucuronide; 2-hydroxy-S-ibuprofen; 2-hydroxy S-ibuprofen-glucuronide; 2-Hydroxyphenylacetate; 2-Oxobutanoate; 2-Hydroxycarbamazepine; 2-Hydroxy Carbamazepine Glucuronide; 2-Hydroxymetronidazole; 2-Hydroxymetronidazole Glucuronide; L-dopa; 3-hydroxy S-ibuprofen; 3-hydroxy S-ibuprofen-glucuronide; 3-methoxy-acetaminophen; 3-Hydroxycarbamazepine; 3-Hydroxy Carbamazepine Glucuronide; 3-Hydroxydesloratadine; 3-Hydroxydesloratadine Glucuronide; 3-Hydroxy N-Desethylamiodarone (3-Hydroxy_MDEA) (M8); 3-Hydroxy N-Desethylamiodarone Glucuronide (3-Hydroxy_MDEA_Glc) (M15); 3-Hydroxymorphinan; 3-Hydroxymorphinan O-Glucuronide; 4-Aminobutanoate; 4-Aminobenzoate; 4-Dehydroxytempol; 4-Dehydroxytempol 1-O-Glucuronide; 4-OH-midazolam-glucuronide; 4-Hydroxydiclofenac; 4-Hydroxydiclofenac Glucuronide; 4-Hydroxybenzyl Ketoprofen; 4-Hydroxybenzyl Ketoprofen Glucuronide; 4-Hydroxy Levamisole (M1); 4-Hydroxy Levamisole Glucuronide; 4-Hydroxymethamphetamine; 4-Hydroxymethamphetamine Glucuronide; 4-Hydroxypropanolol; 4-Hydroxypropranolol Glucuronide; 4-Hydroxytriazolam; 4-Hydroxy Triazolam Glucuronide; 4-Hydroxyvoriconazole; 4-Hydroxyvoriconazole Glucuronide; 4-OH-midazolam; 5-Aminosalicylic Acid (Mesalamine); 5-Fluorouracil; 5-Methyltetrahydrofolate; 5-Hydroxy-Sulfapyridine; 5-Hydroxy-Sulfapyridine-O-Glucuronide; 5-hydroxy-fluvastatin; 5-hydroxy-fluvastatin-glucuronide; 6-beta-OH-gliclazide; 6-beta-OH-gliclazide-glucuronide; 6-hydroxy-fluvastatin; 6-hydroxy-fluvastatin-glucuronide; 7-Aminoclonazepam; 7-beta-OH-gliclazide; 7-beta-OH-gliclazide-glucuronide; 7-Dehydrochenodeoxycholate; 3alpha,12alpha-Dihydroxy-7-oxo-5beta-cholanate; 7-hydroxy-Efavirenz; 7-hydroxy-Efavirenz Glucuronide; 8,14-Dihydroxyefavirenz; 8,14-Dihydroxyefavirenz Glucuronide; 8-hydroxy-Efavirenz; 8-hydroxy-Efavirenz Glucuronide; chenodeoxycholate; L-cysteate(1-); N-Hydroxylated Phenacetin; N-Hydroxylated Phenacetin Glucuronide; R-6-Hydroxywarfarin; R-6-Hydroxywarfarin Glucuronate; R-7-Hydroxywarfarin; R-7-Hydroxy Warfarin Glucuronate; R-8-Hydroxywarfarin; R-8-Hydroxywarfarin Glucuronate; S-4-Hydroxywarfarin; S-4-Hydroxywarfarin Glucuronate; S-6-Hydroxywarfarin; S-6-Hydroxywarfarin Glucuronate; Acetate; N-Acetyl-5-Aminosalicylic Acid; Acetyl 4-Aminobenzoylglycine; Acetyl 4-Aminobenzoylglycine Glucuronide; Acetaldehyde; N-acetyl-D-glucosamine; N-Acetylisoniazid; acetaminophen/ paracetamol; Acetaminophen Glucuronide; Acetaminophen glucuronide; Adenosine; Adenosylcobalamin; 2-Oxoglutarate; D-alanine; L-alanine; L-alanyl-L-aspartate; L-alanyl-L-glutamine; L-alanyl-L-glutamate; L-alanylglycine; L-alanyl-L-histidine; L-alanyl-L-leucine; L-alanyl-L-threonine; Allantoin; 4-Hydroxyalprazolam; 4-Hydroxyalprazolam Glucuronide; Alpha-Hydroxyalprazolam; Alpha-Hydroxyalprazolam Glucuronide; Desmethylalfentanil (AM14); Desmethylalfentanil Glucuronide (AM14 Glucuronide); AM1c (cyclosporine); AM1c-glucuronide (cyclosporine); N-(4-Hydroxyphenyl)Propanamide (AM5); N-(4-Hydroxyphenyl)Propanamide Glucuronide (AM5 Glucuronide); Desmethylnoralfentanil (AM6); Desmethylnoralfentanil Glucuronide (AM6 Glucuronide); Amiodarone; Carboxylamiodarone (M12); Carboxylamiodarone Glucuronide (M19); Amiodarone Glucuronide (M16); 4-Aminobenzoylglycine; 4-Aminobenzoylglycine Glucuronide; Oxidation Product Of M3 M6; Amantadine M6 Glucuronide; 7-Amino Nitrozepam; L-arabinose; Arbutin; L-arginine; L-asparagine; arsenite; arsenate; L-aspartate; atorvastatin-acid; atorvastatin-acyl-glucuronide / G2; atorvastatin-ether-glucuronide -G1; atorvastatin-lactone; atorvastatin-lactone-ether-glucuronide / G3; (Bis-(P-Hydroxyphenyl)-Pyridyl-2-Methane; Bis-(P-Hydroxy-Phenyl)-Pyridyl-2-Methane Glucuronide; BILR 355; BILR M10; BILR M12; BILR M14; BILR M15.

Boundary reactions, extracellular space, both ways: BILR M16; BILR M7; Bosentan; Bosentan Glucuronide; Biotin; butanesulfonate; benzoate; Benzoic Acid Glucuronide; Benzamide; calcium(2+); S-carboxy ibuprofen; S-carboxy ibuprofen glucuronide; Cob(I)alamin; Cob(II)alamin; Carbamazepine; Carbamazepine Glucuronide; Cadmium; CD6168; CD6168 Glucuronide; cellobiose; L-cysteinylglycine; Chloramphenicol; Chloramphenicol 3-Glucuronide; Choline; Cholate; Citrate; Chloride; Celecoxib; Carboxycelecoxib; Carboxycelecoxib Glucuronide; Celecoxib Glucuronide; Clopidogrel Carboxylic Acid; Clopidogrel Acyl-Beta-D-Glucuronide; Carbon dioxide; Co2+; L-Carnitine; cerivastatin-M1; cerivastatin-M23; cytosine; crotonobetaine; Cu2+; cerivastatin-M1-glucuronide; cerivastatin-M23-glucuronide; Cyanate; Cytidine; Clonazepam; Deaminated Amiodarone (M5); Deaminated Amiodarone Glucuronide (M14); 2-deoxyadenosine; Diclofenac; Diclofenac Acyl Glucuronide; Deoxycytidine; Di-N-Desethylamiodarone (DDEA); Di-N-Desethylamiodarone Glucuronide Conjugate (DDEA_Glc); Desmethylastemizole; Desmethylastemozole Glucuronide; Gemcitabine; 2,2-Difluorodeoxyuridine; Deoxyguanosine; 5,6-Dihydro-5-fluorouracil; 2,3-dihydroxicinnamic acid; 3-(2,3-Dihydroxyphenyl)propanoate; Digoxin; Digoxin 16-Glucuronide; Deoxyinosine; Deleobuvir; Deleobuvir Glucuronide; Dimethylamine; Dimethyl sulfide; Dimethyl sulfoxide; 5-O-Desmethyl Donepezil; 6-O-Desmethyldonepezil; Donepezil Metabolite M11; Donepezil Metabolite M12; Donepezil Metabolite M13; Donepezil Metabolite M14; Donepezil Metabolite M9; Etravarine Dihydroxylated (M4, M5, M6); Etravarine Dihydroxylated Glucuronide; Dihydroxyvoriconazole; Dihydroxyvoriconazole Glucuronide; Dopamine; 2-deoxy-D-ribose; Deoxyuridine; Dextrorphan; Dextrorphan O-Glucuronide; Efavirenz; Efavirenz Glucuronide; Eltrombopag; Eltrombopag Glucuronide (M2); Eltrombopag M3 (Glucuronide Conjugate); Eltrombopag M4 (Glucuronide Conjugate); Estradiol c; 17beta-estradiol 3-glucosiduronic acid; Estriol c; 16-Glucuronide-estriol; Estrone cytosol; estrone 3-glucosiduronic acid; Ethanolamine; ethanesulfonate; Ethanol; Ezetimibe; Ezetimibe Glucuronide; formaldehyde; 5-Fluorocytosine; Fe2+; Fe3+; Ferrichrome; Folate; Formate; D-Fructose; D-Fructuronate; L-Fucose 1-phosphate; Fumarate; fluvastatin; fluvstatin-glucuronide; des-isopropyl-dihydro-fluvastatin-tetranor; des-isopropyl-dihydro-fluvastatin-tetranor-glucuronide; D-Glucose 6-phosphate; D-Galactose; D-Galactarate; D-Galactonate; galactitol; D-Galacturonate; D-Glucosamine; gamma-butyrobetaine; glucuronide-conjugate of 3-methoxy-acetaminophen; D-glucose; D-gluconate; D-glucarate(2-); D-glucuronate; L-glutamine; Galantamine; Galantamine Glucuronide; L-glutamate; Glycine; Glycyl-L-asparagine; Glycyl-L-aspartate; glycine betaine; Glycerol; Glycerol 3-phosphate; glycolate; Gly-Cys; Glycyl-L-glutamine; Glycyl-L-glutamate; Glycylleucine; Glycyl-L-methionine; Glycylphenylalanine; Glycylproline; Glycyl-L-tyrosine.

Boundary reactions, extracellular space, both ways: Gemfibrozil; Gemfibrozil 1-O-Beta-Glucuronide; Gemfibrozil M1 (4-Ring Hydroxylated Metabolite); Gemfibrozil M2 (Benzyl Alcohol Metabolite); Gemfibrozil M3 (Benzoic Acid Metabolite); M3 Glucuronide; M2 Glucuronide; M1 Glucuronide; Guanosine; glucuronide-thiomethyl-acetaminophen conjugate; proton; Hydrogen; Water; Hexadecanoate (n-C16:0); hexanesulfonate; Hg2+; L-histidine; Hesperetin; Hesperetin 3,7-Diglucuronide; Hesperetin 3-O-Glucuronide (Aglycone Of Hesperidin); Hesperetin 3-O-Sulfate; Hesperetin 3-O-Glucuronide 7-Sulfate; Hesperetin 7-O-Glucuronide (Aglycone Of Hesperidin); Hesperetin 7-O-Sulfate; Hesperetin 7-O-Glucuronide 3-Sulfate; Hypoxanthine; ibuprofen-S; ibuprofen acyl glucuronide; L-Idonate; L-isoleucine; Indomethacin; Indomethacin Glucuronide; indole-3-acetate; Indole; Inosine; Indinavir; Indanyl Glucuronide M1; Isethionic acid; Isoniazid; Isosorbide 5-Mononitrate; Isosorbide 5-Mononitrate 2-Beta-D-Glucuronide; potassium; Ketoprofen (2-(3-Benzoylphenyl)Propionic Acid); Ketoprofen Glucuronide; D-lactate; L-lactate; Lactulose; Lactose; L-leucine; Losartan-E3174/ losartan-M6; Losartan; Losartan-N1-glucuronide; Losartan-M4 (glucuronide derivative); Losartan-N2-glucuronide / Losartan-M7; L-lysine; L-malate; Maltose; Maltohexaose; maltotriose; D-Mannose; D-Mannose 6-phosphate; Midazolam; Midazolam Glucuronide; Midazolam-Glucuronide; methanol; D-Methionine; L-methionine; L-methionyl-L-alanine; L-methionine-R-sulfoxide; L-Methionine Sulfoxide; magnesium; Misonidazole; Misonidazole Glucuronide; Mn2+; D-Mannitol; 3-(n-Morpholino)Propanesulfonic Acid; Menaquinone 7; Menaquinone 8; Morphine; Morphine 3-Glucuronide; Morphine 6-Glucuronide; methanesulfonate; Metronidazole; Metronidazole Beta-D-Glucuronide; Sodium; Nicotinate; Nicotinamide; Nitrosochloramphenicol; Ammonium; NMN; Nitrite; Nitrate; Nisoldipine (M5); Nisoldipine (M5) Glucuronide; Norverapamil; Norverapamil Glucuronide; Nitrazepam, Benzalin, Neozepam; O2; octadecanoate (n-C18:0); O-Desmethylepigalantamine; O-Desmethylepigalantamine Glucuronide; O-Desmethylgalantamine; O-Desmethylgalantamine Glucuronide; Etravarine Monohydroxylated (M1, M2, M3); Etravarine Monohydroxylated Glucuronide (M7); P-Hydroxyphenobarbital; Phenobarbital O-Glucuronide; Ornithine; phenylacetate; Lead; p-Cresol; L-phenylalanine; Protoheme; p-hydroxyphenylpropionic acid; 3-(3-Hydroxyphenyl)Propionate Glucuronide; Phenacetin Glucuronide; hydrogenphosphate; Pimelate; (R)-Pantothenate; Propionate; Diphosphate; Phenylpropanoate; L-proline; Probenecid; Probenecid Acyl Beta-D-Glucuronide; Prontosil; Prontosil Glucuronide; Propranolol; Propranolol Glucuronide; Paroxetine Mi; Paroxetine Mii; Paroxetine Mii Glucuronide; Paroxetine Mi Glucuronide; Putrescine; pitavastatin; pitavastatin-glucuronide; pravastatin; pravastatin glucuronide; Pyridoxamine; Pyridoxal; Pyridoxine; Ubiquinone-8; R406; Lactam N-Glucuronide Of R406; R529; Glucuronide R529; R788 (Fostamatinib); Regorafenib; regorafenib-N-ß-glucuronide; Repaglinide.

Boundary reactions, extracellular space, both ways: Repaglinide Acyl-Beta-D-Glucuronide; D-ribose; Riboflavin; L-Rhamnose; SKF 104557 (N-Despropyl Ropinirole); SKF 104557 Carbamyl Glucuronide; SKF 96990; SKF 96990 Glucuronide; Hydroxy Ropinirole; SKF 89124 Glucuronide; rosuvastatin; rosuvastatin-glucuronide; Salicin; Sb-611855 (Intermediate Of M3); Sb_Y (Intermediate Of M4); D-glucitol; SCH 488128; SCH 57871; SCH 57871 Glucuronide; selenate; selenite; D-serine; L-serine; Nw 1689 (N-Dealkylated Safinamide); Nw 1689 Acyl Glucuronide; Sulfathiazole; Sulfathiazole Glucuronide; Siroheme; simvastatin-acyl-glucuronide; 2-Sulfamoylacetylphenol; 2-Sulfamoylacetylphenol Glucuronide; simvastatin dihydroxy acid form; SN-38; SN38 glucuronide; sulfate; Spermidine; Sulfinpyrazone; Sulfinpyrazone Glucuronide; Sulfinpyrazone Sulfone; Sulfinpyrazone Sulfone Glucuronide; Sitagliptin; Sitagliptin M3 (Ether Glucuronide Conjugate Of A Hydroxylated Derivative); Sitagliptin M4 (N-Carbomyl Glucuronide Conjugate); Succinate; Sucrose; sulfoacetate; D-Tagaturonate; N-(2-Methyl-3-Chlorophenyl)-Anthranilic Acid; Taurine; Troglitazone; Troglitazone Glucuronide; 5,6,7,8-Tetrahydrofolate; Thiamin; L-threonine; thiomethyl-sulphoxide-conjugate-acetaminophen; Thymidine; Tolfenamic Acid; Tolfenamic Acid 1A; Tolfenamic Acid 1B; Tolfenamic Acid 1X; Tolfenamic Acid 2; Tolfenamic Acid 2A; Tolfenamic Acid 3; Tolfenamic Acid 4; N-(2-Hydroxymethyl-3-Chlorophenyl)-Anthranilic Acid; N-(2-Hydroxymethyl-3-Chloro-4-Hydroxyphenyl)-Anthranilic Acid; N-(2-Formyl-3-Chlorophenyl) Anthranilic Acid; N-(2-Methyl-3- Chloro-4-Hydroxyphenyl)-Anthranilic Acid; Tolfenamic Acid M4A; N-(2-Methyl-3-Chloro-5-Hydroxyphenyl)-Anthranilic Acid; Tolfenamic Acid M5A; Tolfenamic Acid M5B; N-(2-Carboxy-3-Chlorophenyl)-Anthranilic Acid; N-(2-Methyl-3-Chloro-4-Metoxyphenyl)-Anthranilic Acid; Telmisartan; Telmisartan Glucuronide; trimethylamine; thiomethyl-conjugate-acetaminophen; Trimethylamine N-oxide; Tolcapone; Tolcapone N-Acetyl Amino Metabolite; Tolcapone N-Acetyl Amino Glucuronide; Tolcapone Amine Derivative; Tolcapone Amine Glucuronide; Tolcapone 3-Beta-D-Glucuronide; Tempol 1-O-Glucuronide And 4-O-Glucoside; Tempol 4-O-Glucoside; Tempol 4-O-Glucuronide; Tempol Hydroxylamine; Trehalose; L-tryptophan; thiomethyl-sulphoxide-acetaminophen-glucuronide; thiosulfate(2-); tetradecanoate (n-C14:0); L-tyrosine; uracil; Uridine; L-valine; Xanthine; aldehydo-D-xylose; Zinc.

Genes: ECP030230810_RS18210, ECP030230810_RS05290, ECP030230810_RS04720, ECP030230810_RS21690, ECP030230810_RS11960, ECP030230810_RS08700, ECP030230810_RS17480, ECP030230810_RS05275, ECP030230810_RS03530, ECP030230810_RS29440, ECP030230810_RS00310, ECP030230810_RS11095, ECP030230810_RS20985, ECP030230810_RS23285, ECP030230810_RS05280, ECP030230810_RS12990, ECP030230810_RS08735, ECP030230810_RS04120, ECP030230810_RS08535, ECP030230810_RS05625, ECP030230810_RS07335, ECP030230810_RS07320, ECP030230810_RS07445, ECP030230810_RS02760, ECP030230810_RS07365, ECP030230810_RS07735, ECP030230810_RS15485, ECP030230810_RS07395, ECP030230810_RS07355, ECP030230810_RS02765, ECP030230810_RS07250, ECP030230810_RS23265, ECP030230810_RS15490, ECP030230810_RS19040, ECP030230810_RS13530, ECP030230810_RS03905, ECP030230810_RS07340, ECP030230810_RS14735, ECP030230810_RS07330, ECP030230810_RS07935, ECP030230810_RS07045, ECP030230810_RS14690, ECP030230810_RS18260, ECP030230810_RS0124375, ECP030230810_RS04115, ECP030230810_RS03200, ECP030230810_RS09645, ECP030230810_RS07315, ECP030230810_RS21425, ECP030230810_RS10665, ECP030230810_RS15475, ECP030230810_RS07405, ECP030230810_RS15470, ECP030230810_RS08540, ECP030230810_RS10980, ECP030230810_RS08035, ECP030230810_RS07370, ECP030230810_RS07255, ECP030230810_RS07325, ECP030230810_RS05270, ECP030230810_RS05620, ECP030230810_RS07415, ECP030230810_RS07305, ECP030230810_RS07295, ECP030230810_RS15870, ECP030230810_RS12005, ECP030230810_RS15480, ECP030230810_RS07400, ECP030230810_RS07740, ECP030230810_RS03915, ECP030230810_RS07380, ECP030230810_RS22535, ECP030230810_RS07390, ECP030230810_RS10995, ECP030230810_RS07300, ECP030230810_RS19330, ECP030230810_RS07360, ECP030230810_RS07350, ECP030230810_RS20975, ECP030230810_RS0124205, ECP030230810_RS07930, ECP030230810_RS07345, ECP030230810_RS11480, ECP030230810_RS23360, ECP030230810_RS07285, ECP030230810_RS07310, ECP030230810_RS02755, ECP030230810_RS06030, ECP030230810_RS0125790, ECP030230810_RS02490, ECP030230810_RS07375, ECP030230810_RS06035, ECP030230810_RS07290, ECP030230810_RS24115, ECP030230810_RS03910, ECP030230810_RS11215, ECP030230810_RS03895, ECP030230810_RS07410, ECP030230810_RS08585, ECP030230810_RS08530, ECP030230810_RS03900, ECP030230810_RS12300, ECP030230810_RS05265, ECP030230810_RS10990, ECP030230810_RS08015